A KEGG organism pathway
Organism: Novosphingobium sp. ES2-1 (Prokaryotes > Bacteria > Alphaproteobacteria > Novosphingobium)
The steps and any description are KEGG's general ones. This genome's genes are matched to them by orthology.
Only part of this genome's gene assignments is listed here. (part 1 of 2)

## Reaction sequence 1
(1) Uroporphyrinogen III => Precorrin 2. 2 S-Adenosyl-L-methionine + Uroporphyrinogen III <=> 2 S-Adenosyl-L-homocysteine + Precorrin 2 (R03194, EC 2.1.1.107). Catalysed by uroporphyrin-III C-methyltransferase / precorrin-2 dehydrogenase / sirohydrochlorin ferrochelatase: IM701_01420; uroporphyrin-III C-methyltransferase: cobA (IM701_05300), cobA (IM701_16650).
(2) Precorrin 2 => Precorrin 3A. S-Adenosyl-L-methionine + Precorrin 2 <=> S-Adenosyl-L-homocysteine + Precorrin 3A + H+ (R03948, EC 2.1.1.130). Catalysed by precorrin-2/cobalt-factor-2 C20-methyltransferase: cobI (IM701_21485).
(3) Precorrin 3A => Precorrin 3B. Precorrin 3A + Oxygen + NADH + H+ <=> Precorrin 3B + NAD+ + H2O (R05217, EC 1.14.13.83). Catalysed by precorrin-3B synthase: IM701_21495.
(4) Precorrin 3B => Precorrin 4. S-Adenosyl-L-methionine + Precorrin 3B <=> S-Adenosyl-L-homocysteine + Precorrin 4 (R05180, EC 2.1.1.131). Catalysed by precorrin-3B C17-methyltransferase / cobalt-factor III methyltransferase: cobJ (IM701_21480).
(5) Precorrin 4 => Precorrin 5. S-Adenosyl-L-methionine + Precorrin 4 <=> S-Adenosyl-L-homocysteine + Precorrin 5 (R05181, EC 2.1.1.133). Catalysed by precorrin-4/cobalt-precorrin-4 C11-methyltransferase: cobM (IM701_21460).
(6) Precorrin 5 => Precorrin 6X. Precorrin 6X + Acetate + S-Adenosyl-L-homocysteine <=> Precorrin 5 + S-Adenosyl-L-methionine + H2O (R05219, EC 2.1.1.152). Catalysed by precorrin-6A synthase: IM701_21450.
(7) Precorrin 6X => Precorrin 6Y. Precorrin 6Y + NADP+ <=> Precorrin 6X + NADPH + H+ (R05150, EC 1.3.1.54). Catalysed by precorrin-6A/cobalt-precorrin-6A reductase: IM701_21475.
(8) Precorrin 6Y => Precorrin 8X. 2 S-Adenosyl-L-methionine + Precorrin 6Y <=> 2 S-Adenosyl-L-homocysteine + Precorrin 8X + CO2 (R05149, EC 2.1.1.132). Catalysed by precorrin-6B C5,15-methyltransferase / cobalt-precorrin-6B C5,C15-methyltransferase: cbiE (IM701_21470).
(9) Precorrin 8X <=> Hydrogenobyrinate (R05177, EC 5.4.99.61). Catalysed by precorrin-8X/cobalt-precorrin-8 methylmutase: IM701_21490.
(10) Hydrogenobyrinate => Hydrogenobyrinate a,c diamide. Hydrogenobyrinate + 2 L-Glutamine + 2 ATP + 2 H2O <=> Hydrogenobyrinate a,c diamide + 2 Orthophosphate + 2 L-Glutamate + 2 ADP (R05224, EC 6.3.5.9). Catalysed by cobyrinic acid a,c-diamide synthase: IM701_21455.
(11) Hydrogenobyrinate a,c diamide => Cob(II)yrinate a,c diamide. Hydrogenobyrinate a,c diamide + Cobalt ion + ATP + H2O <=> Cob(II)yrinate a,c diamide + Orthophosphate + ADP + H+ (R05227, EC 6.6.1.2). Catalysed by cobaltochelatase CobN: cobN (IM701_21500); cobaltochelatase CobS: IM701_13190; cobaltochelatase CobT: cobT (IM701_05495).

## Reaction sequence 2
(1) Cob(II)yrinate a,c diamide => Adenosyl cobyrinate a,c diamide. 2 ATP + 2 Cob(II)yrinate a,c diamide + [Reduced NADPH---hemoprotein reductase] <=> 2 Triphosphate + 2 Adenosyl cobyrinate a,c diamide + [Oxidized NADPH---hemoprotein reductase] (R12184, EC 2.5.1.17). Catalysed by cob(I)alamin adenosyltransferase: IM701_14290; cob(I)alamin adenosyltransferase: cobO (IM701_04445), cobO (IM701_21445).
(2) Adenosyl cobyrinate a,c diamide => Adenosyl cobyrinate hexaamide. Adenosyl cobyrinate a,c diamide + 4 L-Glutamine + 4 ATP + 4 H2O <=> Adenosyl cobyrinate hexaamide + 4 L-Glutamate + 4 Orthophosphate + 4 ADP (R05225, EC 6.3.5.10). Catalysed by adenosylcobyric acid synthase: IM701_04420, IM701_21405.
(3) Adenosyl cobyrinate hexaamide => Adenosyl cobinamide. ATP + Adenosyl cobyrinate hexaamide + (R)-1-Aminopropan-2-ol <=> ADP + Orthophosphate + Adenosyl cobinamide (R07302, EC 6.3.1.10). Catalysed by adenosylcobinamide-phosphate synthase: cobD (IM701_04425), cobD (IM701_21410).
(4) Adenosyl cobinamide => Adenosyl cobinamide phosphate. Adenosyl cobinamide + ATP <=> Adenosyl cobinamide phosphate + ADP (R05221, EC 2.7.1.156). Catalysed by adenosylcobinamide kinase / adenosylcobinamide-phosphate guanylyltransferase: cobU (IM701_04460), cobU (IM701_21400). Alternatively: Adenosyl cobinamide + GTP <=> Adenosyl cobinamide phosphate + GDP (R06558, EC 2.7.1.156). Catalysed by adenosylcobinamide kinase / adenosylcobinamide-phosphate guanylyltransferase: cobU.
Alternative to steps 3-4: Adenosyl cobyrinate hexaamide => Adenosyl cobinamide phosphate. Adenosyl cobyrinate hexaamide + D-1-Aminopropan-2-ol O-phosphate + ATP <=> Adenosyl cobinamide phosphate + ADP + Orthophosphate (R06529, EC 6.3.1.10). Catalysed by adenosylcobinamide-phosphate synthase: cobD.
(5) Adenosyl cobinamide phosphate => Adenosine-GDP-cobinamide. Adenosyl cobinamide phosphate + GTP <=> Adenosine-GDP-cobinamide + Diphosphate (R05222, EC 2.7.7.62). Catalysed by adenosylcobinamide kinase / adenosylcobinamide-phosphate guanylyltransferase: cobU.
(6) New starting compound: Dimethylbenzimidazole => N1-(5-Phospho-alpha-D-ribosyl)-5,6-dimethylbenzimidazole. Nicotinate D-ribonucleotide + Dimethylbenzimidazole <=> Nicotinate + N1-(5-Phospho-alpha-D-ribosyl)-5,6-dimethylbenzimidazole + H+ (R04148, EC 2.4.2.21). Catalysed by nicotinate-nucleotide--dimethylbenzimidazole phosphoribosyltransferase: cobT (IM701_04410), cobT (IM701_21430).
(7) N1-(5-Phospho-alpha-D-ribosyl)-5,6-dimethylbenzimidazole => alpha-Ribazole. N1-(5-Phospho-alpha-D-ribosyl)-5,6-dimethylbenzimidazole + H2O <=> alpha-Ribazole + Orthophosphate (R04594, EC 3.1.3.73). Catalysed by alpha-ribazole phosphatase: IM701_21425.
(8) Adenosine-GDP-cobinamide + alpha-Ribazole => Cobamide coenzyme. Cobamide coenzyme + GMP <=> Adenosine-GDP-cobinamide + alpha-Ribazole (R05223, EC 2.7.8.26). Catalysed by adenosylcobinamide-GDP ribazoletransferase: IM701_04405, cobS (IM701_21420).

## Reaction sequence 3
(1) UMP <=> UDP. ATP + UMP <=> ADP + UDP (R00158, EC 2.7.4.22). Catalysed by uridylate kinase: IM701_10545.
(2) UDP <=> UTP. ATP + UDP <=> ADP + UTP (R00156, EC 2.7.4.6). Catalysed by nucleoside-diphosphate kinase: ndk (IM701_03150).
(3) UTP => CTP. ATP + UTP + Ammonia <=> ADP + Orthophosphate + CTP (R00571, EC 6.3.4.2). Catalysed by CTP synthase: IM701_08090. Alternatively: ATP + UTP + L-Glutamine + H2O <=> ADP + Orthophosphate + CTP + L-Glutamate (R00573, EC 6.3.4.2). Catalysed by CTP synthase: IM701_08090.
(4) CTP <=> CDP. ATP + CDP <=> ADP + CTP (R00570, EC 2.7.4.6). Catalysed by nucleoside-diphosphate kinase: ndk.

## Reaction sequence 4
(1) L-Aspartate => Iminoaspartate. L-Aspartate + Oxygen <=> Iminoaspartate + Hydrogen peroxide (R00481, EC 1.4.3.16). Catalysed by L-aspartate oxidase: nadB (IM701_14135).
(2) Iminoaspartate => Quinolinate. Quinolinate + 2 H2O + Orthophosphate <=> Iminoaspartate + Glycerone phosphate (R04292, EC 2.5.1.72). Catalysed by quinolinate synthase: nadA (IM701_15045).
(3) Quinolinate => Nicotinate D-ribonucleotide. Nicotinate D-ribonucleotide + Diphosphate + CO2 <=> Quinolinate + 5-Phospho-alpha-D-ribose 1-diphosphate (R03348, EC 2.4.2.19). Catalysed by nicotinate-nucleotide pyrophosphorylase (carboxylating): nadC (IM701_00325).
(4) Nicotinate D-ribonucleotide => Deamino-NAD+. ATP + Nicotinate D-ribonucleotide <=> Diphosphate + Deamino-NAD+ (R03005, EC 2.7.7.18). Catalysed by nicotinate-nucleotide adenylyltransferase: IM701_14895.
(5) Deamino-NAD+ => NAD+. ATP + Deamino-NAD+ + Ammonia <=> AMP + Diphosphate + NAD+ (R00189, EC 6.3.1.5). Catalysed by NAD+ synthase: IM701_03520.

## Reaction sequence 5
(1) Pantothenate => D-4'-Phosphopantothenate. ATP + Pantothenate <=> ADP + D-4'-Phosphopantothenate (R03018, EC 2.7.1.33). Catalysed by type III pantothenate kinase: IM701_06015.
(2) D-4'-Phosphopantothenate => (R)-4'-Phosphopantothenoyl-L-cysteine. CTP + D-4'-Phosphopantothenate + L-Cysteine <=> CMP + Diphosphate + (R)-4'-Phosphopantothenoyl-L-cysteine (R04231, EC 6.3.2.5). Catalysed by phosphopantothenoylcysteine decarboxylase / phosphopantothenate---cysteine ligase: coaBC (IM701_13485).
(3) (R)-4'-Phosphopantothenoyl-L-cysteine => Pantetheine 4'-phosphate. (R)-4'-Phosphopantothenoyl-L-cysteine <=> Pantetheine 4'-phosphate + CO2 (R03269, EC 4.1.1.36). Catalysed by phosphopantothenoylcysteine decarboxylase / phosphopantothenate---cysteine ligase: coaBC.
(4) Pantetheine 4'-phosphate => Dephospho-CoA. ATP + Pantetheine 4'-phosphate <=> Diphosphate + Dephospho-CoA (R03035, EC 2.7.7.3). Catalysed by pantetheine-phosphate adenylyltransferase: coaD (IM701_06195).
(5) Dephospho-CoA => CoA. ATP + Dephospho-CoA <=> ADP + CoA (R00130, EC 2.7.1.24). Catalysed by dephospho-CoA kinase: IM701_15175.

## Reaction sequence 6
(1) Pimeloyl-[acyl-carrier protein] => 8-Amino-7-oxononanoate. Pimeloyl-[acyl-carrier protein] + L-Alanine <=> 8-Amino-7-oxononanoate + Acyl-carrier protein + CO2 (R10124, EC 2.3.1.47). Catalysed by 8-amino-7-oxononanoate synthase: IM701_13800.
(2) New starting compound: Pimeloyl-CoA => 8-Amino-7-oxononanoate. Pimeloyl-CoA + L-Alanine <=> 8-Amino-7-oxononanoate + CoA + CO2 (R03210, EC 2.3.1.47). Catalysed by 8-amino-7-oxononanoate synthase: IM701_13800.
(3) 8-Amino-7-oxononanoate => 7,8-Diaminononanoate. S-Adenosyl-L-methionine + 8-Amino-7-oxononanoate <=> S-Adenosyl-4-methylthio-2-oxobutanoate + 7,8-Diaminononanoate (R03231, EC 2.6.1.62). Catalysed by adenosylmethionine---8-amino-7-oxononanoate aminotransferase: IM701_11380.
(4) 7,8-Diaminononanoate => Dethiobiotin. ATP + 7,8-Diaminononanoate + CO2 <=> ADP + Orthophosphate + Dethiobiotin (R03182, EC 6.3.3.3). Catalysed by dethiobiotin synthetase: bioD (IM701_13795).
(5) Dethiobiotin => Biotin. Dethiobiotin + Sulfur donor + 2 S-Adenosyl-L-methionine + 2 e- + 2 H+ <=> Biotin + 2 L-Methionine + 2 5'-Deoxyadenosine (R01078, EC 2.8.1.6). Catalysed by biotin synthase: bioB (IM701_13805).

## Reaction sequence 7
(1) GTP => (8S)-3',8-Cyclo-7,8-dihydroguanosine 5'-triphosphate. GTP + S-Adenosyl-L-methionine + Reduced acceptor <=> (8S)-3',8-Cyclo-7,8-dihydroguanosine 5'-triphosphate + 5'-Deoxyadenosine + L-Methionine + Acceptor (R09394, EC 4.1.99.22). Catalysed by GTP 3',8-cyclase: moaA (IM701_03305).
(2) (8S)-3',8-Cyclo-7,8-dihydroguanosine 5'-triphosphate => Precursor Z. (8S)-3',8-Cyclo-7,8-dihydroguanosine 5'-triphosphate + H2O <=> Precursor Z + Diphosphate (R11372, EC 4.6.1.17). Catalysed by cyclic pyranopterin monophosphate synthase: moaC (IM701_06970).
(3) Precursor Z => Molybdopterin. Precursor Z + 2 Thiocarboxy-[sulfur-carrier protein] <=> Molybdopterin + 2 Sulfur-carrier protein (R09395, EC 2.8.1.12). Catalysed by molybdopterin synthase catalytic subunit: IM701_03315.
(4) Molybdopterin => Adenylated molybdopterin. ATP + Molybdopterin <=> Diphosphate + Adenylated molybdopterin (R09726, EC 2.7.7.75). Catalysed by molybdopterin adenylyltransferase: moaB (IM701_08905).
(5) Adenylated molybdopterin => Molybdoenzyme molybdenum cofactor. Adenylated molybdopterin + Molybdate <=> Molybdoenzyme molybdenum cofactor + AMP + H2O (R09735, EC 2.10.1.1). Catalysed by molybdopterin molybdotransferase: IM701_06965.

## Reaction sequence 8
(1) IMP => N6-(1,2-Dicarboxyethyl)-AMP. GTP + IMP + L-Aspartate <=> GDP + Orthophosphate + N6-(1,2-Dicarboxyethyl)-AMP (R01135, EC 6.3.4.4). Catalysed by adenylosuccinate synthase: IM701_03040.
(2) N6-(1,2-Dicarboxyethyl)-AMP => AMP. N6-(1,2-Dicarboxyethyl)-AMP <=> Fumarate + AMP (R01083, EC 4.3.2.2). Catalysed by adenylosuccinate lyase: IM701_11565.
(3) AMP => ADP. ATP + AMP <=> 2 ADP (R00127, EC 2.7.4.3). Catalysed by adenylate kinase: IM701_11750.
(4) ADP => ATP. ATP + NDP <=> ADP + Nucleoside triphosphate (R00331, EC 2.7.4.6). Catalysed by nucleoside-diphosphate kinase: ndk.

## Reaction sequence 9
(1) Octanoyl-[acp] => [Lipoyl-carrier protein E2]-N6-octanoyl-L-lysine. Octanoyl-[acp] + Lipoyl-carrier protein E2 <=> [Lipoyl-carrier protein E2]-N6-octanoyl-L-lysine + Acyl-carrier protein (R12427, EC 2.3.1.181). Catalysed by lipoyl(octanoyl) transferase: lipB (IM701_15070).
(2) [Lipoyl-carrier protein E2]-N6-octanoyl-L-lysine => Enzyme N6-(dihydrolipoyl)lysine. [Lipoyl-carrier protein E2]-N6-octanoyl-L-lysine + [Fe-S] cluster scaffold protein carrying a [4Fe-4S]2+ cluster + 2 S-Adenosyl-L-methionine + 2 Reduced [2Fe-2S] ferredoxin + 8 H+ <=> Enzyme N6-(dihydrolipoyl)lysine + [Fe-S] cluster scaffold protein + 2 Hydrogen sulfide + 4 Fe2+ + 2 L-Methionine + 2 5'-Deoxyadenosine + 2 Oxidized [2Fe-2S] ferredoxin (R12423, EC 2.8.1.8). Catalysed by lipoyl synthase: lipA (IM701_07005).
(3) From the substrate of step 1: Octanoyl-[acp] => [Glycine cleavage system H]-N6-octanoyl-L-lysine. Octanoyl-[acp] + Glycine cleavage system H <=> [Glycine cleavage system H]-N6-octanoyl-L-lysine + Acyl-carrier protein (R12428, EC 2.3.1.181). Catalysed by lipoyl(octanoyl) transferase: lipB.
(4) [Glycine cleavage system H]-N6-octanoyl-L-lysine => Dihydrolipoylprotein. [Glycine cleavage system H]-N6-octanoyl-L-lysine + [Fe-S] cluster scaffold protein carrying a [4Fe-4S]2+ cluster + 2 S-Adenosyl-L-methionine + 2 Reduced [2Fe-2S] ferredoxin + 8 H+ <=> Dihydrolipoylprotein + [Fe-S] cluster scaffold protein + 2 Hydrogen sulfide + 4 Fe2+ + 2 L-Methionine + 2 5'-Deoxyadenosine + 2 Oxidized [2Fe-2S] ferredoxin (R12424, EC 2.8.1.8). Catalysed by lipoyl synthase: lipA.

## Reaction sequence 10
(1) L-Glutamate => gamma-L-Glutamyl-L-cysteine. ATP + L-Glutamate + L-Cysteine <=> ADP + Orthophosphate + gamma-L-Glutamyl-L-cysteine (R00894, EC 6.3.2.2). Catalysed by glutamate---cysteine ligase: IM701_03420.
(2) gamma-L-Glutamyl-L-cysteine => Glutathione. ATP + gamma-L-Glutamyl-L-cysteine + Glycine <=> ADP + Orthophosphate + Glutathione (R00497, EC 6.3.2.3). Catalysed by glutathione synthase: gshB (IM701_06675).

## Reaction sequence 11 (genes listed for only part of it)
(1) Uroporphyrinogen III => Precorrin 2. Reaction R03194 (IM701_01420, cobA), as in step 1 of reaction sequence 1.
(2) Precorrin 2 => Sirohydrochlorin. Precorrin 2 + NAD+ <=> Sirohydrochlorin + NADH + H+ (R03947, EC 1.3.1.76). Catalysed by uroporphyrin-III C-methyltransferase / precorrin-2 dehydrogenase / sirohydrochlorin ferrochelatase: IM701_01420.
(3) Sirohydrochlorin => Cobalt-sirohydrochlorin. Reaction R05807.
(4) Cobalt-sirohydrochlorin => Cobalt-factor III. Cobalt-sirohydrochlorin + S-Adenosyl-L-methionine <=> Cobalt-factor III + S-Adenosyl-L-homocysteine (R05808, EC 2.1.1.151). Catalysed by precorrin-2/cobalt-factor-2 C20-methyltransferase: cobI.
(5) Cobalt-factor III => Cobalt-precorrin 4. S-Adenosyl-L-methionine + Cobalt-factor III + Reduced acceptor <=> S-Adenosyl-L-homocysteine + Cobalt-precorrin 4 + Acceptor (R11580, EC 2.1.1.272). Catalysed by precorrin-3B C17-methyltransferase / cobalt-factor III methyltransferase: cobJ.
(6) Cobalt-precorrin 4 => Cobalt-precorrin 5A. Cobalt-precorrin 4 + S-Adenosyl-L-methionine <=> Cobalt-precorrin 5A + S-Adenosyl-L-homocysteine (R05810, EC 2.1.1.271). Catalysed by precorrin-4/cobalt-precorrin-4 C11-methyltransferase: cobM.
(7) Cobalt-precorrin 5A => Cobalt-precorrin 5B. Cobalt-precorrin 5A + H2O <=> Cobalt-precorrin 5B + Acetaldehyde (R07772, EC 3.7.1.12). Catalysed by cobalt-precorrin 5A hydrolase: IM701_21465.
(8) Cobalt-precorrin 5B => Cobalt-precorrin 6. Reaction R07773.
(9) Cobalt-precorrin 6 => Cobalt-dihydro-precorrin 6. Cobalt-precorrin 6 + NADH + H+ <=> Cobalt-dihydro-precorrin 6 + NAD+ (R05812, EC 1.3.1.106). Catalysed by precorrin-6A/cobalt-precorrin-6A reductase: IM701_21475.
(10) Cobalt-dihydro-precorrin 6 => Cobalt-precorrin 7. Cobalt-dihydro-precorrin 6 + S-Adenosyl-L-methionine <=> Cobalt-precorrin 7 + S-Adenosyl-L-homocysteine + CO2 (R07774, EC 2.1.1.196). Catalysed by precorrin-6B C5,15-methyltransferase / cobalt-precorrin-6B C5,C15-methyltransferase: cbiE.
(11) Cobalt-precorrin 7 => Cobalt-precorrin 8. Cobalt-precorrin 7 + S-Adenosyl-L-methionine <=> Cobalt-precorrin 8 + S-Adenosyl-L-homocysteine (R07775, EC 2.1.1.289). Catalysed by precorrin-6B C5,15-methyltransferase / cobalt-precorrin-6B C5,C15-methyltransferase: cbiE.
(12) Cobalt-precorrin 8 <=> Cobyrinate (R05814, EC 5.4.99.60). Catalysed by precorrin-8X/cobalt-precorrin-8 methylmutase: IM701_21490.
(13) Cobyrinate => Cob(II)yrinate a,c diamide. Cobyrinate + 2 L-Glutamine + 2 ATP + 2 H2O <=> Cob(II)yrinate a,c diamide + 2 L-Glutamate + 2 ADP + 2 Orthophosphate (R05815, EC 6.3.5.11). Catalysed by cobyrinic acid a,c-diamide synthase: IM701_21455.

## Reaction sequence 12 (genes listed for only part of it)
(1) GTP => 2,5-Diamino-6-(5-phospho-D-ribosylamino)pyrimidin-4(3H)-one. GTP + 4 H2O <=> Formate + 2,5-Diamino-6-(5-phospho-D-ribosylamino)pyrimidin-4(3H)-one + 2 Orthophosphate (R00425, EC 3.5.4.25). Catalysed by GTP cyclohydrolase II: ribA (IM701_00760); 3,4-dihydroxy 2-butanone 4-phosphate synthase / GTP cyclohydrolase II: ribB (IM701_15760), ribB (IM701_19200).
(2) 2,5-Diamino-6-(5-phospho-D-ribosylamino)pyrimidin-4(3H)-one => 5-Amino-6-(5'-phosphoribosylamino)uracil. 2,5-Diamino-6-(5-phospho-D-ribosylamino)pyrimidin-4(3H)-one + H2O <=> 5-Amino-6-(5'-phosphoribosylamino)uracil + Ammonia (R03459, EC 3.5.4.26). Catalysed by diaminohydroxyphosphoribosylaminopyrimidine deaminase / 5-amino-6-(5-phosphoribosylamino)uracil reductase: ribD (IM701_13000).
(3) 5-Amino-6-(5'-phosphoribosylamino)uracil => 5-Amino-6-(5'-phospho-D-ribitylamino)uracil. 5-Amino-6-(5'-phospho-D-ribitylamino)uracil + NADP+ <=> 5-Amino-6-(5'-phosphoribosylamino)uracil + NADPH + H+ (R03458, EC 1.1.1.193). Catalysed by diaminohydroxyphosphoribosylaminopyrimidine deaminase / 5-amino-6-(5-phosphoribosylamino)uracil reductase: ribD.
(4) 5-Amino-6-(5'-phospho-D-ribitylamino)uracil => 5-Amino-6-(1-D-ribitylamino)uracil. Reaction R07280.
(5) New starting compound: D-Ribulose 5-phosphate => L-3,4-Dihydroxybutan-2-one 4-phosphate. D-Ribulose 5-phosphate <=> L-3,4-Dihydroxybutan-2-one 4-phosphate + Formate (R07281, EC 4.1.99.12). Catalysed by 3,4-dihydroxy 2-butanone 4-phosphate synthase / GTP cyclohydrolase II: ribB.
(6) 5-Amino-6-(1-D-ribitylamino)uracil + L-3,4-Dihydroxybutan-2-one 4-phosphate => 6,7-Dimethyl-8-(D-ribityl)lumazine. 5-Amino-6-(1-D-ribitylamino)uracil + L-3,4-Dihydroxybutan-2-one 4-phosphate <=> 6,7-Dimethyl-8-(D-ribityl)lumazine + 2 H2O + Orthophosphate (R04457, EC 2.5.1.78). Catalysed by 6,7-dimethyl-8-ribityllumazine synthase: IM701_06370.
(7) 6,7-Dimethyl-8-(D-ribityl)lumazine => Riboflavin. 2 6,7-Dimethyl-8-(D-ribityl)lumazine <=> Riboflavin + 5-Amino-6-(1-D-ribitylamino)uracil (R00066, EC 2.5.1.9). Catalysed by riboflavin synthase: IM701_13005.
(8) Riboflavin => FMN. ATP + Riboflavin <=> ADP + FMN (R00549, EC 2.7.1.26). Catalysed by riboflavin kinase / FMN adenylyltransferase: IM701_00680.
(9) FMN => FAD. ATP + FMN <=> Diphosphate + FAD (R00161, EC 2.7.7.2). Catalysed by riboflavin kinase / FMN adenylyltransferase: IM701_00680.

## Reaction sequence 13 (genes listed for only part of it)
(1) L-Glutamate => L-Glutamyl-tRNA(Glu). tRNA(Glu) + L-Glutamate + ATP <=> L-Glutamyl-tRNA(Glu) + Diphosphate + AMP (R05578, EC 6.1.1.17). Catalysed by glutamyl-tRNA synthetase: IM701_03505, IM701_06945.
(2) L-Glutamyl-tRNA(Glu) => (S)-4-Amino-5-oxopentanoate. Reaction R04109.
(3) (S)-4-Amino-5-oxopentanoate => 5-Aminolevulinate. Reaction R02272.
(4) 5-Aminolevulinate => Porphobilinogen. 2 5-Aminolevulinate <=> Porphobilinogen + 2 H2O (R00036, EC 4.2.1.24). Catalysed by porphobilinogen synthase: hemB (IM701_14975).
(5) Porphobilinogen => Hydroxymethylbilane. 4 Porphobilinogen + H2O <=> Hydroxymethylbilane + 4 Ammonia (R00084, EC 2.5.1.61). Catalysed by hydroxymethylbilane synthase: hemC (IM701_01870).
(6) Hydroxymethylbilane => Uroporphyrinogen III. Hydroxymethylbilane <=> Uroporphyrinogen III + H2O (R03165, EC 4.2.1.75). Catalysed by uroporphyrinogen-III synthase: IM701_01865.
(7) Uroporphyrinogen III => Coproporphyrinogen III. Uroporphyrinogen III <=> Coproporphyrinogen III + 4 CO2 (R03197, EC 4.1.1.37). Catalysed by uroporphyrinogen decarboxylase: IM701_15195.
(8) Coproporphyrinogen III => Protoporphyrinogen IX. Coproporphyrinogen III + Oxygen <=> Protoporphyrinogen IX + 2 CO2 + 2 H2O (R03220, EC 1.3.3.3). Catalysed by coproporphyrinogen III oxidase: hemF (IM701_04910). Alternatively: Coproporphyrinogen III + 2 S-Adenosyl-L-methionine <=> Protoporphyrinogen IX + 2 CO2 + 2 L-Methionine + 2 5'-Deoxyadenosine (R06895, EC 1.3.98.3). Catalysed by oxygen-independent coproporphyrinogen III oxidase: hemN (IM701_05235).
(9) Protoporphyrinogen IX => Protoporphyrin. Reaction R03222 or R09489 or R12605.
(10) Protoporphyrin => Heme. Protoporphyrin + Fe2+ <=> Heme + 2 H+ (R00310, EC 4.98.1.1). Catalysed by protoporphyrin/coproporphyrin ferrochelatase: IM701_14220.

## Reaction sequence 14 (genes listed for only part of it)
(1) Malonyl-[acyl-carrier protein] => Malonyl-[acp] methyl ester. Reaction R09543.
(2) Malonyl-[acp] methyl ester => 3-Ketoglutaryl-[acp] methyl ester. Malonyl-[acp] methyl ester + Malonyl-[acyl-carrier protein] <=> 3-Ketoglutaryl-[acp] methyl ester + CO2 + Acyl-carrier protein (R10115, EC 2.3.1.179). Catalysed by 3-oxoacyl-[acyl-carrier-protein] synthase II: fabF (IM701_11395).

The pathway described above: Biosynthesis of cofactors - Novosphingobium sp. ES2-1
KEGG pathway novo01240
Class: Pathway map
